Glutathione metabolism - Tateyamaria sp. SN6-1
KEGG pathway taty00480
Organism: Tateyamaria sp. SN6-1 (Prokaryotes > Bacteria > Alphaproteobacteria > Tateyamaria)
The steps and any description are KEGG's general ones. This genome's genes are matched to them by orthology.
Only part of this genome's gene assignments is listed here.
Class: Metabolism > Metabolism of other amino acids

[Reactions]
- gamma-L-Glutamyl-L-cysteine => Glutathione. ATP + gamma-L-Glutamyl-L-cysteine + Glycine <=> ADP + Orthophosphate + Glutathione (R00497, EC 6.3.2.3). Catalysed by glutathione synthase: gshB (ACERHN_11580).
- Cys-Gly => Glycine + L-Cysteine. Cys-Gly + H2O <=> L-Cysteine + Glycine (R00899, EC 3.4.11.2). Catalysed by aminopeptidase N: pepN (ACERHN_01835).
- R-S-Cysteinylglycine => S-Substituted L-cysteine + Glycine. R-S-Cysteinylglycine + H2O <=> S-Substituted L-cysteine + Glycine (R04951, EC 3.4.11.2). Catalysed by aminopeptidase N: pepN.
- NADP+ => NADPH. 6-Phospho-D-gluconate + NADP+ <=> D-Ribulose 5-phosphate + CO2 + NADPH + H+ (R01528, EC 1.1.1.44). Catalysed by 6-phosphogluconate dehydrogenase: gndA (ACERHN_13965).
- NADP+ => NADPH. beta-D-Glucose 6-phosphate + NADP+ <=> D-Glucono-1,5-lactone 6-phosphate + NADPH + H+ (R02736, EC 1.1.1.363, 1.1.1.49). Catalysed by glucose-6-phosphate 1-dehydrogenase: zwf (ACERHN_19410).
